Tyrosine, Tryptophan, and Phenylalanine Metabolism in an organism or community that the file does not name
Subsystem of PneurophiliaMK1 (maureencarey/paradigm), a genome-scale metabolic model of an organism or community that the file does not name. It holds 16 reactions and 1 gene.
The model file names no subsystems; reactions are grouped by the subsystem or pathway that their identifiers have in BiGG, VMH, KEGG or MetaCyc, so a group may be only a fragment of its pathway.

1. Phenylalanine transaminase, EC 2.6.1.58, 2.6.1.57, 2.6.1.9, 2.6.1.5, 2.6.1.42, 2.6.1.1
   2-Oxoglutarate + L-Phenylalanine ⇌ L-Glutamate + Phenylpyruvate  (cytosol)

2. Tyrosine transaminase, EC 2.6.1.9, 2.6.1.5, 2.6.1.57, 2.6.1.1
   2-Oxoglutarate + L-Tyrosine ⇌ 3-(4-Hydroxyphenyl)pyruvate + L-Glutamate  (cytosol)

3. Anthranilate phosphoribosyltransferase, EC 2.4.2.18
   Anthranilate + 5-Phospho-alpha-D-ribose 1-diphosphate → Diphosphate + N-(5-Phospho-D-ribosyl)anthranilate  (cytosol)

4. Phosphoribosylanthranilate isomerase (irreversible), EC 5.3.1.24
   N-(5-Phospho-D-ribosyl)anthranilate → 1-(2-Carboxyphenylamino)-1-deoxy-D-ribulose 5-phosphate  (cytosol)

5. Indole-3-glycerol-phosphate synthase, EC 4.1.1.48
   1-(2-Carboxyphenylamino)-1-deoxy-D-ribulose 5-phosphate + H+ → C'-(3-Indolyl)-glycerol 3-phosphate + CO2 + H2O  (cytosol)

6. Tryptophan synthase (indoleglycerol phosphate), EC 4.2.1.20
   C'-(3-Indolyl)-glycerol 3-phosphate + L-Serine → Glyceraldehyde 3-phosphate + H2O + L-Tryptophan  (cytosol)

7. 3-deoxy-D-arabino-heptulosonate 7-phosphate synthetase, EC 2.5.1.54
   D-Erythrose 4-phosphate + H2O + Phosphoenolpyruvate → 2-Dehydro-3-deoxy-D-arabino-heptonate 7-phosphate + Phosphate  (cytosol)

8. 3-dehydroquinate synthase, EC 4.2.3.4
   2-Dehydro-3-deoxy-D-arabino-heptonate 7-phosphate → 3-Dehydroquinate + Phosphate  (cytosol)

9. 3-dehydroquinate dehydratase, irreversible, EC 4.2.1.10
   3-Dehydroquinate → 3-Dehydroshikimate + H2O  (cytosol)
   Genes: M153_21200012089-t31_1-p1

10. Shikimate dehydrogenase, EC 1.1.1.282, 1.1.1.25
   3-Dehydroshikimate + H+ + Nicotinamide adenine dinucleotide phosphate - reduced ⇌ Nicotinamide adenine dinucleotide phosphate + Shikimate  (cytosol)

11. Shikimate kinase, EC 2.7.1.71
   ATP + Shikimate → ADP + H+ + Shikimate 5-phosphate  (cytosol)

12. 3-phosphoshikimate 1-carboxyvinyltransferase, EC 2.5.1.19
   Phosphoenolpyruvate + Shikimate 5-phosphate ⇌ 5-O-(1-Carboxyvinyl)-3-phosphoshikimate + Phosphate  (cytosol)

13. Chorismate synthase, EC 4.2.3.5
   5-O-(1-Carboxyvinyl)-3-phosphoshikimate → Chorismate + Phosphate  (cytosol)

14. Chorismate mutase, EC 5.4.99.5
   Chorismate → Prephenate  (cytosol)

15. Prephenate dehydratase, EC 4.2.1.51, 4.2.1.91
   H+ + Prephenate → CO2 + H2O + Phenylpyruvate  (cytosol)

16. Prephenate dehydrogenase, EC 1.3.1.12
   Nicotinamide adenine dinucleotide + Prephenate → 3-(4-Hydroxyphenyl)pyruvate + CO2 + Nicotinamide adenine dinucleotide - reduced  (cytosol)